sedoheptulose bisphosphate bypass in an organism or community that the file does not name
Subsystem of SRR22360838_bin.1 (ParkinsonLab/Chicken_microbiome), a genome-scale metabolic model of an organism or community that the file does not name. It holds 4 reactions and 1 gene.

reaction | equation | compartment | EC | gene rule | PMID
D-fructose-1,6-bisphosphate D-glyceraldehyde-3-phosphate-lyase (glycerone-phosphate-forming) | D-fructose-1,6-bisphosphate <=> Glycerone-phosphate + Glyceraldehyde3-phosphate | cytosol | 4.1.2.13, 4.1.2.7 | k141_4734_1645_737 | -
Sedoheptulose 1,7-bisphosphate D-glyceraldehyde-3-phosphate-lyase | Sedoheptulose 1,7-bisphosphate <=> Glycerone-phosphate + D-Erythrose4-phosphate | cytosol | 4.1.2.13, 4.1.2.7 | k141_4734_1645_737 | -
D-Fructose 1-phosphate D-glyceraldehyde-3-phosphate-lyase | D-fructose-1-phosphate <=> Glycerone-phosphate + D-Glyceraldehyde | cytosol | 4.1.2.13, 4.1.2.7 | k141_4734_1645_737 | -
beta-D-fructose-1,6-bisphosphate D-glyceraldehyde-3-phosphate-lyase (glycerone-phosphate-forming) | 1,6-di-O-phosphonato-beta-D-fructofuranose <=> Glycerone-phosphate + Glyceraldehyde3-phosphate | cytosol | 4.1.2.13, 4.1.2.7 | k141_4734_1645_737 | -